Reactions with no subsystem in an organism or community that the file does not name (part 143 of 226)
Subsystem of Universal-model-MNXref-all (YunliEricHsieh/IMIC), a genome-scale metabolic model of an organism or community that the file does not name. It holds 64337 reactions.

39530. MNXR173236_c
   beta-L-Arabinoside + H2O <-> beta-L-arabinofuranose + Alcohol  (cytosol)

39531. MNXR173238_c
   beta-L-arabinofuranose <-> L-ribulose  (cytosol)

39532. MNXR153010_c
   aldehydo-L-arabinose <-> L-ribulose  (cytosol)

39533. MNXR170023_c
   L-xylulose <-> L-ribulose  (cytosol)

39534. MNXR172772_c
   ribitol + NADP(+) <-> H(+) + L-ribulose + NADPH  (cytosol)

39535. MNXR173239_c
   L-ribulose <-> alpha-L-arabinofuranose  (cytosol)

39536. MNXR119003_c
   alpha-L-arabinofuranose <-> an alpha(1,5)-L-arabinan  (cytosol)

39537. MNXR119002_c
   an L-arabinan <-> an alpha(1,5)-L-arabinan  (cytosol)

39538. MNXR164443_c
   alpha-L-arabinofuranose + an alpha(1,5)-L-arabinan <-> an alpha(1,5)-L-arabinan with alpha(1,3) branching + H2O  (cytosol)

39539. MNXR184758_c
   alpha-L-arabinofuranose + an alpha(1,5)-L-arabinan with alpha(1,3) branching <-> an alpha(1,5)-L-arabinan with alpha(1,2) and alpha(1,3) branching + H2O  (cytosol)

39540. MNXR186368_c
   alpha-L-arabinofuranose + 1-5-L-Arabinooligosaccharides <-> an alpha(1,5)-L-arabinan with alpha(1,3) branching + H2O  (cytosol)

39541. MNXR173229_c
   H(+) + beta-L-arabinose 1-phosphate + ADP <-> ATP + alpha-L-arabinofuranose  (cytosol)

39542. MNXR173231_c
   H(+) + NADH + L-arabinono-1,4-lactone <-> alpha-L-arabinofuranose + NAD(+)  (cytosol)

39543. MNXR173235_c
   H(+) + alpha-L-arabinofuranose + NADPH <-> NADP(+) + L-arabinitol  (cytosol)

39544. MNXR150408_c
   H(+) + O2 + 2-Polyprenylphenol + NADPH <-> NADP(+) + 2-Polyprenyl-6-hydroxyphenol + H2O  (cytosol)

39545. MNXR150430_c
   (E)-4-coumaroyl-CoA + NADP(+) + H2O <-> H(+) + O2 + NADPH + (E)-cinnamoyl-CoA  (cytosol)

39546. MNXR116202_c
   3-hydroxy-3-phenylpropionyl-CoA <-> 4 H(+) + (E)-cinnamoyl-CoA + H2O  (cytosol)

39547. MNXR116793_c
   (E)-4-coumaroyl-CoA <-> (E)-cinnamoyl-CoA  (cytosol)

39548. MNXR116808_c
   H(+) + 4-coumaroyl-diketide + (E)-cinnamoyl-CoA <-> CO2 + CoA + (1E,6E)-1-(4-hydroxyphenyl)-7-phenylhepta-1,6-diene-3,5-dione  (cytosol)

39549. MNXR165173_c
   2 H(+) + 2 malonyl-CoA + (E)-cinnamoyl-CoA <-> 2 CO2 + 3 CoA + (E)-4-hydroxy-6-(styryl)pyran-2-one  (cytosol)

39550. MNXR165174_c
   H(+) + NADPH + (E)-4-hydroxy-6-(styryl)pyran-2-one <-> NADP(+) + (E)-5,6-dihydro-4-hydroxy-6-(styryl)pyran-2-one  (cytosol)

39551. MNXR150450_c
   H(+) + sophoraflavanone B + O2 + NADPH <-> leachianone G + NADP(+) + H2O  (cytosol)

39552. MNXR180994_c
   H(+) + NADH + sophoraflavanone B + O2 <-> leachianone G + NAD(+) + H2O  (cytosol)

39553. MNXR187961_c
   leachianone G + Flavin + H2O <-> Reduced flavin + sophoraflavanone B + O2  (cytosol)

39554. MNXR186099_c
   (E)-(indol-3-yl)acetaldehyde oxime + Reduced flavin + O2 <-> Flavin + dehydro(indole-3-yl)acetonitrile + 3 H2O  (cytosol)

39555. MNXR186101_c
   Reduced flavin + cis-trans-nepetalactol + O2 <-> Flavin + 7-deoxyloganetic alcohol + H2O  (cytosol)

39556. MNXR186115_c
   (2R,3R)-dihydrokaempferol + 2 Reduced flavin + 2 O2 <-> 2 Flavin + (2R,3R)-dihydromyricetin + 2 H2O  (cytosol)

39557. MNXR186121_c
   N-hydroxypentahomomethionine + Flavin + H2O <-> Reduced flavin + L-pentahomomethionine + O2  (cytosol)

39558. MNXR186126_c
   Reduced flavin + 7-dehydrocholesterol + O2 <-> Flavin + 3beta-hydroxycholest-5-en-7-one + H2O  (cytosol)

39559. MNXR186128_c
   arabidiol + Reduced flavin + O2 <-> Flavin + 14-apo-arabidiol + (3E)-4,8-dimethylnona-1,3,7-triene + 2 H2O  (cytosol)

39560. MNXR186148_c
   32-Hydroxylanosterol + Flavin + H2O <-> Reduced flavin + O2 + lanosterol  (cytosol)

39561. MNXR186160_c
   hydroxyacetone + Reduced flavin + O2 <-> methylglyoxal + Flavin + 2 H2O  (cytosol)

39562. MNXR155021_c
   aminoacetone + O2 <-> methylglyoxal + NH4(+) + H2O2  (cytosol)

39563. MNXR159689_c
   S-lactoyl-glutathione <-> methylglyoxal + glutathione  (cytosol)

39564. MNXR170303_c
   CO2 + 3-hydroxyhexane-2,5-dione <-> H(+) + methylglyoxal + acetoacetate  (cytosol)

39565. MNXR170870_c
   L-arginyl-[protein] + methylglyoxal <-> N(omega)-(1-hydroxy-2-oxopropyl)-L-arginyl-[protein]  (cytosol)

39566. MNXR169379_c
   L-arginyl-[protein] + lactate <-> N(omega)-(1-hydroxy-2-oxopropyl)-L-arginyl-[protein] + H2O  (cytosol)

39567. MNXR170872_c
   L-cysteinyl-[protein] + methylglyoxal <-> S-(1-hydroxy-2-oxopropyl)-L-cysteinyl-[protein]  (cytosol)

39568. MNXR169381_c
   L-cysteinyl-[protein] + lactate <-> S-(1-hydroxy-2-oxopropyl)-L-cysteinyl-[protein] + H2O  (cytosol)

39569. MNXR170881_c
   GTP + methylglyoxal <-> N(2)-(1-hydroxy-2-oxopropyl)-GTP  (cytosol)

39570. MNXR170890_c
   H(+) + GTP + lactate <-> N(2)-(1-hydroxy-2-oxopropyl)-GTP + H2O  (cytosol)

39571. MNXR170884_c
   GDP + methylglyoxal <-> N(2)-(1-hydroxy-2-oxopropyl)-GDP  (cytosol)

39572. MNXR170891_c
   H(+) + GDP + lactate <-> N(2)-(1-hydroxy-2-oxopropyl)-GDP + H2O  (cytosol)

39573. MNXR170885_c
   GMP + methylglyoxal <-> N(2)-(1-hydroxy-2-oxopropyl)-GMP  (cytosol)

39574. MNXR170893_c
   H(+) + GMP + lactate <-> N(2)-(1-hydroxy-2-oxopropyl)-GMP + H2O  (cytosol)

39575. MNXR170894_c
   a 2'-deoxyguanosine in DNA + methylglyoxal <-> an N(2)-(1-hydroxy-2-oxopropyl)-2'-deoxyguanosine in DNA  (cytosol)

39576. MNXR170901_c
   a 2'-deoxyguanosine in DNA + lactate <-> an N(2)-(1-hydroxy-2-oxopropyl)-2'-deoxyguanosine in DNA + H2O  (cytosol)

39577. MNXR170897_c
   a guanosine in RNA + methylglyoxal <-> an N(2)-(1-hydroxy-2-oxopropyl)-guanosine in RNA  (cytosol)

39578. MNXR170898_c
   a guanosine in RNA + lactate <-> an N(2)-(1-hydroxy-2-oxopropyl)-guanosine in RNA + H2O  (cytosol)

39579. MNXR171625_c
   L-cysteinyl-[protein] + L-arginyl-[protein] + methylglyoxal <-> N(5)-[4-(S-L-cysteinyl-[protein])-5-methyl-1H-imidazol-2-yl]-L-ornithinyl-[protein] + 2 H2O  (cytosol)

39580. MNXR171955_c
   5-(2-oxopropylideneamino)-6-(D-ribitylamino)uracil + H2O <-> methylglyoxal + 5-amino-6-(D-ribitylamino)uracil  (cytosol)

39581. MNXR181632_c
   methylglyoxal + NADPH <-> NADP(+) + (R)-propane-1,2-diol  (cytosol)

39582. MNXR150470_c
   H(+) + 3beta-hydroxyandrost-5-en-17-one + O2 + NADPH <-> NADP(+) + 3beta,7alpha-dihydroxyandrost-5-en-17-one + H2O  (cytosol)

39583. MNXR150511_c
   2 H(+) + oxalate + 2 NADP(+) + 3 chloride <-> trichloroacetate + O2 + 2 NADPH  (cytosol)

39584. MNXR177423_c
   trichloroethene + 2 H2O <-> trichloroacetate  (cytosol)

39585. MNXR150634_c
   H(+) + perakine + NADPH <-> NADP(+) + raucaffrinoline  (cytosol)

39586. MNXR150635_c
   H(+) + perakine + NADPH <-> NADP(+) + raucaffrinoline  (cytosol)

39587. MNXR150693_c
   a coniferyl ester + NADPH <-> eugenol + NADP(+) + a carboxylate  (cytosol)

39588. MNXR166779_c
   a coniferyl ester + NADPH <-> eugenol + NADP(+) + a carboxylate  (cytosol)

39589. MNXR173874_c
   a coniferyl ester + NADPH <-> eugenol + NADP(+) + Carboxylic acid  (cytosol)

39590. MNXR176532_c
   eugenol + Carboxylates + NADP(+) <-> Coniferyl-Esters + NADPH  (cytosol)

39591. MNXR181407_c
   (6E)-8-oxogeranial + NADPH <-> eugenol + NADP(+)  (cytosol)

39592. MNXR181408_c
   NADH + (6E)-8-oxogeranial <-> eugenol + NAD(+)  (cytosol)

39593. MNXR195180_c
   eugenol + O2 <-> Acceptor + 2 H2O  (cytosol)

39594. MNXR149982_c
   2 Reduced acceptor + beta-cryptoxanthin + 2 O2 <-> 3'-hydroxyechinenone + 2 Acceptor + 3 H2O  (cytosol)

39595. MNXR149985_c
   2 Reduced acceptor + 3'-hydroxyechinenone + 2 O2 <-> Phoenicoxanthin + 2 Acceptor + 3 H2O  (cytosol)

39596. MNXR149986_c
   2 Reduced acceptor + 3-Hydroxyechinenone + 2 O2 <-> Phoenicoxanthin + 2 Acceptor + 3 H2O  (cytosol)

39597. MNXR173528_c
   Phoenicoxanthin <-> 3-Hydroxyechinenone  (cytosol)

39598. MNXR149983_c
   2 Reduced acceptor + beta-cryptoxanthin + 2 O2 <-> 3-Hydroxyechinenone + 2 Acceptor + 3 H2O  (cytosol)

39599. MNXR173526_c
   H(+) + NADH + echinenone + O2 <-> 3-Hydroxyechinenone + NAD(+) + H2O  (cytosol)

39600. MNXR173527_c
   beta-cryptoxanthin <-> 3-Hydroxyechinenone  (cytosol)

39601. MNXR173529_c
   H(+) + NADH + 3-Hydroxyechinenone + O2 <-> all-trans-adonixanthin + NAD(+) + H2O  (cytosol)

39602. MNXR177107_c
   a reduced unknown two electron carrier + all-trans-zeaxanthin + O2 <-> all-trans-adonixanthin + Acceptor + H2O  (cytosol)

39603. MNXR180031_c
   all-trans-adonixanthin <-> 3-Hydroxyechinenone  (cytosol)

39604. MNXR177123_c
   Phoenicoxanthin + Acceptor + H2O <-> a reduced unknown two electron carrier + 3-Hydroxyechinenone + O2  (cytosol)

39605. MNXR163919_c
   Fe(II)-heme o + 2 Acceptor + H2O <-> 2 a reduced unknown two electron carrier + ferroheme a  (cytosol)

39606. MNXR163937_c
   Fe(II)-heme o + Acceptor + H2O <-> a reduced unknown two electron carrier + Fe(II)-heme i  (cytosol)

39607. MNXR163938_c
   a reduced unknown two electron carrier + Fe(II)-hydroxyheme i <-> Fe(II)-heme i + Acceptor + H2O  (cytosol)

39608. MNXR194108_c
   AH2 + Fe(II)-heme i <-> Fe(II)-heme o + A + H2O  (cytosol)

39609. MNXR164991_c
   Fe(II)-heme o <-> ferroheme oT + H2O  (cytosol)

39610. MNXR194107_c
   2 AH2 + Heme A <-> Fe(II)-heme o + 2 A + H2O  (cytosol)

39611. MNXR183419_c
   delta-staphylobilin + 4 A + carbon monoxide(1+) + Fe(2+) + 4 H2O <-> 4 AH2 + 4 O2 + Heme  (cytosol)

39612. MNXR183426_c
   beta-staphylobilin + 4 A + carbon monoxide(1+) + Fe(2+) + 4 H2O <-> 4 AH2 + 4 O2 + Heme  (cytosol)

39613. MNXR189355_c
   NADH + A <-> AH2 + NAD(+)  (cytosol)

39614. MNXR189357_c
   AH2 + isoquinolin-1(2H)-one <-> A + isoquinoline + H2O  (cytosol)

39615. MNXR189354_c
   NADH + A <-> AH2 + NAD(+)  (cytosol)

39616. MNXR189362_c
   AH2 + progesterone + O2 <-> A + testosterone acetate + H2O  (cytosol)

39617. MNXR189363_c
   AH2 + progesterone + O2 <-> A + testosterone acetate + H2O  (cytosol)

39618. MNXR189364_c
   AH2 <-> H2 + A  (cytosol)

39619. MNXR120073_c
   2 H2 + O2 <-> 2 H2O  (cytosol)

39620. MNXR135589_c
   gamma-carotene + H2 <-> 1',2'-Dihydro-gamma-carotene  (cytosol)

39621. MNXR111161_c
   gamma-carotene <-> 1',2'-Dihydro-gamma-carotene  (cytosol)

39622. MNXR135590_c
   gamma-carotene + H2 <-> 1',2'-Dihydrochlorobactene  (cytosol)

39623. MNXR111163_c
   gamma-carotene <-> 1',2'-Dihydrochlorobactene  (cytosol)

39624. MNXR137741_c
   H2 + 2 1-carboxyvinyl carboxyphosphonate <-> 2 CO2 + 2 3-(hydrohydroxyphosphoryl)pyruvate  (cytosol)

39625. MNXR109366_c
   CO2 + 3-(hydrohydroxyphosphoryl)pyruvate <-> H(+) + 1-carboxyvinyl carboxyphosphonate  (cytosol)

39626. MNXR112360_c
   3 H(+) + 1-carboxyvinyl carboxyphosphonate <-> Carboxyphosphonopyruvate  (cytosol)

39627. MNXR112361_c
   2 H(+) + CO2 + 3-(hydrohydroxyphosphoryl)pyruvate <-> Carboxyphosphonopyruvate  (cytosol)

39628. MNXR116533_c
   1-carboxyvinyl carboxyphosphonate + H2O <-> 2-phosphono-formylglycerate  (cytosol)

39629. MNXR153471_c
   oxidized coenzyme F420-2 + H2 <-> Coenzyme ferredoxin 420-2 (reduced)  (cytosol)

39630. MNXR153711_c
   6-phospho-D-glucono-1,5-lactone + Coenzyme ferredoxin 420-2 (reduced) <-> D-glucose 6-phosphate + Coenzyme ferredoxin 420-2 (oxidized)  (cytosol)

39631. MNXR151153_c
   D-glucose 6-phosphate + D-glucose <-> Cellobiose 6 phosphate  (cytosol)

39632. MNXR154116_c
   D-glucose 6-phosphate + D-glucose <-> Cellobiose 6 phosphate + H2O  (cytosol)

39633. MNXR151156_c
   2 H(+) + D-glucose 6-phosphate + D-glucose <-> 6-phospho-beta-D-glucosyl-(1->4)-beta-D-glucose + H2O  (cytosol)

39634. MNXR173123_c
   2 H(+) + beta-D-glucose + beta-D-glucose 6-phosphate <-> 6-phospho-beta-D-glucosyl-(1->4)-beta-D-glucose + H2O  (cytosol)

39635. MNXR153571_c
   D-glucose 6-phosphate + D-fructose <-> sucrose 6(G)-phosphate + H2O  (cytosol)

39636. MNXR182955_c
   beta-D-fructose + alpha-D-glucose 6-phosphate <-> sucrose 6(G)-phosphate + H2O  (cytosol)

39637. MNXR153708_c
   H(+) + NADH + 6-phospho-D-glucono-1,5-lactone <-> D-glucose 6-phosphate + NAD(+)  (cytosol)

39638. MNXR153712_c
   6-phospho-D-glucono-1,5-lactone + Coenzyme ferredoxin 420-2 (reduced) <-> D-glucose 6-phosphate + oxidized coenzyme F420-2  (cytosol)

39639. MNXR157504_c
   alpha-D-glucose 6-phosphate <-> D-glucose 6-phosphate  (cytosol)

39640. MNXR170218_c
   D-glucose 6-phosphate + an NDP-alpha-D-glucose <-> alpha,alpha-trehalose 6-phosphate + a ribonucleoside 5'-diphosphate  (cytosol)

39641. MNXR123617_c
   6-O-trans-keto-mycolyl-trehalose 6-phosphate + D-mannopyranosyl-1-phosphoheptaprenol <-> 6-O-trans-keto-mycolyl-beta-D-mannopyranosyl-1-phosphoheptaprenol + alpha,alpha-trehalose 6-phosphate  (cytosol)

39642. MNXR186122_c
   6-O-trans-keto-mycolyl-beta-D-mannopyranosyl-1-phosphoheptaprenol + RH <-> a C87-trans-keto-mycolate-[pks13] + D-mannopyranosyl-1-phosphoheptaprenol  (cytosol)

39643. MNXR187968_c
   6-O-cis-keto-mycolyl-beta-D-mannopyranosyl-1-phosphoheptaprenol + RH <-> a C86-cis-keto-mycolate-[pks13] + D-mannopyranosyl-1-phosphoheptaprenol  (cytosol)

39644. MNXR152262_c
   UDP + alpha,alpha-trehalose 6-phosphate <-> alpha-D-glucose 6-phosphate + UDP-D-glucose  (cytosol)

39645. MNXR131332_c
   alpha-D-glucose 6-phosphate + phenol <-> Phenyl 6-phospho-alpha-D-glucoside + H2O  (cytosol)

39646. MNXR131966_c
   alpha-D-glucose 1,6-bisphosphate + H2O <-> alpha-D-glucose 6-phosphate + phosphate  (cytosol)

39647. MNXR145971_c
   alpha-D-glucose 6-phosphate <-> Beta-D-Fructose 6-phosphate  (cytosol)

39648. MNXR145951_c
   ATP + Beta-D-Fructose 6-phosphate <-> ADP + Beta-D-Fructose 1,6-bisphosphate  (cytosol)

39649. MNXR153097_c
   Beta-D-Fructose 6-phosphate + phosphate <-> Beta-D-Fructose 1,6-bisphosphate + H2O  (cytosol)

39650. MNXR153518_c
   Beta-D-Fructose 1,6-bisphosphate <-> glyceraldehyde 3-phosphate + dihydroxyacetone phosphate  (cytosol)

39651. MNXR153472_c
   2 H(+) + beta-D-fructose 6-phosphate <-> dihydroxyacetone + glyceraldehyde 3-phosphate  (cytosol)

39652. MNXR165234_c
   CO2 + dihydroxyacetone <-> H(+) + 3-hydroxypyruvate + formaldehyde  (cytosol)

39653. MNXR158927_c
   NADH + 2 3-hydroxypyruvate <-> 2 L-glyceric acid + NAD(+)  (cytosol)

39654. MNXR172073_c
   L-glyceric acid + ATP <-> 3-Phospho-L-glycerate + ADP  (cytosol)

39655. MNXR148998_c
   H(+) + NADH + 5beta-pregnan-3,20-dione <-> 3alpha-hydroxy-5beta-pregnan-20-one + NAD(+)  (cytosol)

39656. MNXR149018_c
   (5-hydroxyindol-3-yl)acetaldehyde + NAD(+) + H2O <-> 2 H(+) + NADH + (5-hydroxyindol-3-yl)acetate  (cytosol)

39657. MNXR134489_c
   (5-hydroxyindol-3-yl)acetaldehyde + H2O <-> (5-hydroxyindol-3-yl)acetate  (cytosol)

39658. MNXR149020_c
   (5-hydroxyindol-3-yl)acetaldehyde + O2 + H2O <-> H(+) + (5-hydroxyindol-3-yl)acetate + H2O2  (cytosol)

39659. MNXR149024_c
   5-hydroxyindoleacetylglycine <-> (5-hydroxyindol-3-yl)acetate  (cytosol)

39660. MNXR179810_c
   5 5-hydroxyindoleacetylglycine <-> 6 (5-hydroxyindol-3-yl)acetate  (cytosol)

39661. MNXR149182_c
   H(+) + NADH + O2 + p-cymene <-> 4-isopropylbenzyl alcohol + NAD(+) + H2O  (cytosol)

39662. MNXR149185_c
   H(+) + NADH + 1,2-dihydroxydibenzothiophene <-> cis-1,2-Dihydroxy-1,2-dihydrodibenzothiophene + NAD(+)  (cytosol)

39663. MNXR149186_c
   H(+) + NADH + 1,2-dihydroxydibenzothiophene <-> cis-1,2-dihydroxy-1,2-dihydrodibenzothiophene + NAD(+)  (cytosol)

39664. MNXR149218_c
   H(+) + NADH + o-xylene + O2 <-> 2-Methylbenzyl alcohol + NAD(+) + H2O  (cytosol)

39665. MNXR149223_c
   H(+) + NADH + 1,1-dichloro-2,2-bis(4-chlorophenyl)ethylene + O2 <-> NAD(+) + cis-3-[2,2-Dichloro-1-(4-chlorophenyl)vinyl]-6-chlorocyclohexa-3,5-diene-1,2-diol  (cytosol)

39666. MNXR163604_c
   H(+) + NADH + 1,1-dichloro-2-(4-chloro-2,3-dihydroxyphenyl)-2-(4-chlorophenyl)ethylene <-> NAD(+) + cis-3-[2,2-Dichloro-1-(4-chlorophenyl)vinyl]-6-chlorocyclohexa-3,5-diene-1,2-diol  (cytosol)

39667. MNXR149252_c
   NADH + Benzoylsuccinyl-CoA <-> 4 H(+) + 2-carboxymethyl-3-hydroxyphenylpropanoyl-CoA + NAD(+)  (cytosol)

39668. MNXR146063_c
   2-carboxymethyl-3-hydroxyphenylpropanoyl-CoA <-> (E)-2-benzylidenesuccinyl-CoA + H2O  (cytosol)

39669. MNXR177270_c
   2 a reduced electron-transfer flavoprotein + (E)-2-benzylidenesuccinyl-CoA <-> 2 an oxidized electron-transfer flavoprotein + (R)-2-benzylsuccinyl-CoA  (cytosol)

39670. MNXR182444_c
   a reduced electron-transfer flavoprotein + Short-Chain-Trans-23-Dehydroacyl-CoA <-> an oxidized electron-transfer flavoprotein + Short-Chain-234-Saturated-acyl-CoAs  (cytosol)

39671. MNXR183644_c
   3-phenylpropanoate + an oxidized electron-transfer flavoprotein <-> a reduced electron-transfer flavoprotein + (E)-cinnamate  (cytosol)

39672. MNXR184109_c
   Very-long-chain trans-2,3-dehydroacyl-CoA + a reduced electron-transfer flavoprotein <-> an oxidized electron-transfer flavoprotein + Very-long-Chain-234-Saturated-acyl-CoAs  (cytosol)

39673. MNXR184230_c
   Bmp1-L-proline + 2 an oxidized electron-transfer flavoprotein <-> Bmp1-pyrrole-2-carboxylate + 2 a reduced electron-transfer flavoprotein  (cytosol)

39674. MNXR186542_c
   Bmp1-monobromopyrrole-2-carboxylate + FAD + 2 H2O <-> Bmp1-pyrrole-2-carboxylate + FADH2 + O2 + bromide  (cytosol)

39675. MNXR110604_c
   3,3',5-tribromobisphenol A + bromide <-> 3,3',5,5'-tetrabromobisphenol A  (cytosol)

39676. MNXR110605_c
   3,3',5-tribromobisphenol A <-> 3,3'-dibromobisphenol A + bromide  (cytosol)

39677. MNXR110606_c
   3,3'-dibromobisphenol A <-> 3-monobromobisphenol A + bromide  (cytosol)

39678. MNXR110607_c
   bisphenol A + bromide <-> 3-monobromobisphenol A  (cytosol)

39679. MNXR129776_c
   H(+) + p-Nitrostyrene oxide + bromide <-> (R)-p-Nitro-2-bromo-1-phenylethanol  (cytosol)

39680. MNXR129789_c
   H(+) + p-Nitrostyrene oxide + bromide <-> (S)-p-Nitro-2-bromo-1-phenylethanol  (cytosol)

39681. MNXR129796_c
   H(+) + epibromohydrin + bromide <-> 2,3-Dibromo-1-propanol  (cytosol)

39682. MNXR133315_c
   H(+) + 2,3-Dibromo-1-propanol + bromide <-> 1,2,3-tribromopropane + H2O  (cytosol)

39683. MNXR129798_c
   2-Bromoethanol <-> H(+) + oxirane + bromide  (cytosol)

39684. MNXR180006_c
   NADH + acetyl-CoA + ADP <-> oxirane + CoA + NAD(+)  (cytosol)

39685. MNXR149265_c
   H(+) + NADH + O2 + toluene <-> NAD(+) + 4-methylphenol + H2O  (cytosol)

39686. MNXR149266_c
   4-methylphenol <-> toluene  (cytosol)

39687. MNXR171412_c
   CO2 + toluene <-> H(+) + 2-phenylacetate  (cytosol)

39688. MNXR172234_c
   phenylacetyl-CoA + ADP + phosphate <-> ATP + CoA + 2-phenylacetate  (cytosol)

39689. MNXR180010_c
   NADH + ADP + O2 + 2-phenylacetate <-> (2-hydroxyphenyl)acetate + NAD(+) + H2O  (cytosol)

39690. MNXR182986_c
   H(+) + NADH + O2 + 2-phenylacetate <-> (2-hydroxyphenyl)acetate + NAD(+) + H2O  (cytosol)

39691. MNXR186834_c
   (2-hydroxyphenyl)acetate + Flavin + H2O <-> Reduced flavin + O2 + 2-phenylacetate  (cytosol)

39692. MNXR186166_c
   (S)-eriodictyol + Flavin + H2O <-> Reduced flavin + O2 + (2S)-naringenin  (cytosol)

39693. MNXR186178_c
   (5Z,8Z,11Z,14Z)-eicosatetraenoate + Reduced flavin + O2 <-> 14,15-epoxy-(5Z,8Z,11Z)-eicosatrienoate + Flavin + H2O  (cytosol)

39694. MNXR103865_c
   2 H(+) + FADH2 + (5Z,8Z,11Z,14Z)-eicosatetraenoate + O2 <-> FAD + 14,15-epoxy-(5Z,8Z,11Z)-eicosatrienoate + H2O  (cytosol)

39695. MNXR110816_c
   14,15-epoxy-(5Z,8Z,11Z)-eicosatrienoate + H2O <-> 14,15-dihydroxy-(5Z,8Z,11Z)-eicosatrienoate  (cytosol)

39696. MNXR164178_c
   (5Z,8Z,11Z,14Z)-eicosatetraenoate + a reduced flavin + O2 <-> 14,15-epoxy-(5Z,8Z,11Z)-eicosatrienoate + an oxidized flavin + H2O  (cytosol)

39697. MNXR169782_c
   diphosphate + 14,15-epoxy-(5Z,8Z,11Z)-eicosatrienoyl-CoA + AMP <-> ATP + 14,15-epoxy-(5Z,8Z,11Z)-eicosatrienoate + CoA  (cytosol)

39698. MNXR164176_c
   (5Z,8Z,11Z,14Z)-eicosatetraenoate + a reduced flavin + O2 <-> 8,9-epoxy-(5Z,11Z,14Z)-eicosatrienoate + an oxidized flavin + H2O  (cytosol)

39699. MNXR110818_c
   8,9-epoxy-(5Z,11Z,14Z)-eicosatrienoate + H2O <-> 8,9-dihydroxy-(5Z,11Z,14Z)-eicosatrienoate  (cytosol)

39700. MNXR169780_c
   diphosphate + 8,9-epoxy-(5Z,11Z,14Z)-eicosatrienoyl-CoA + AMP <-> ATP + 8,9-epoxy-(5Z,11Z,14Z)-eicosatrienoate + CoA  (cytosol)

39701. MNXR164199_c
   4-hydroxytryptamine + an oxidized flavin + H2O <-> a reduced flavin + O2 + tryptamine  (cytosol)

39702. MNXR164275_c
   a reduced flavin + 2 [corrinoid adenosyltranferase]-cob(II)inamide <-> an oxidized flavin + 2 [corrinoid adenosyltranferase]-cob(I)inamide  (cytosol)

39703. MNXR164276_c
   2 triphosphate + an oxidized flavin + 2 adenosylcob(III)yrinate a,c-diamide <-> 2 ATP + a reduced flavin + 2 cob(II)yrinate a,c diamide  (cytosol)

39704. MNXR164296_c
   2 an apo-["base-off/His-on" B12-enzyme] + 2 ATP + a reduced flavin + 2 cob(II)alamin-[CblC-CblD complex] <-> 2 a [cyanocobalamin reductase CblC] + 2 a [cobalamin trafficking protein CblD] + 2 triphosphate + an oxidized flavin + 2 adenosylcobalamin-[methylmalonyl-CoA mutase]  (cytosol)

39705. MNXR164284_c
   a [cyanocobalamin reductase CblC] + a [cobalamin trafficking protein CblD] + cob(II)alamin-[corrinoid adenosyltranferase] <-> a + cob(II)alamin-[CblC-CblD complex]  (cytosol)

39706. MNXR164279_c
   a + cob(II)inamide <-> [corrinoid adenosyltranferase]-cob(II)inamide  (cytosol)

39707. MNXR184091_c
   Reduced-Flavoproteins + 2 [corrinoid adenosyltranferase]-cob(II)inamide <-> Oxidized-Flavoproteins + 2 [corrinoid adenosyltranferase]-cob(I)inamide  (cytosol)

39708. MNXR177946_c
   nicotine-Delta1'5'-iminium ion + Oxidized-Flavoproteins <-> (S)-nicotine + Reduced-Flavoproteins  (cytosol)

39709. MNXR178275_c
   1-methylpyrrolinium + nicotinate <-> (S)-nicotine  (cytosol)

39710. MNXR187331_c
   (S)-nicotine + Reduced flavin + O2 <-> Flavin + 2'-Hydroxynicotine + H2O  (cytosol)

39711. MNXR186180_c
   4-coumaroyl-3',4'-dihydroxyphenyllactate + Reduced flavin + O2 <-> Flavin + (R)-rosmarinate + H2O  (cytosol)

39712. MNXR186201_c
   N-hydroxy-L-isoleucine + Flavin + H2O <-> Reduced flavin + L-isoleucine + O2  (cytosol)

39713. MNXR186213_c
   demethylsuberosin + Reduced flavin + O2 <-> Flavin + (7S)-marmesin + H2O  (cytosol)

39714. MNXR186219_c
   3-hydroxyindolin-2-one + Reduced flavin + O2 <-> 2-hydroxy-2H-1,4-benzoxazin-3(4H)-one + Flavin + H2O  (cytosol)

39715. MNXR182260_c
   H(+) + NADH + 3-hydroxyindolin-2-one + O2 <-> 2-hydroxy-2H-1,4-benzoxazin-3(4H)-one + NAD(+) + H2O  (cytosol)

39716. MNXR182261_c
   H(+) + NADH + 2-hydroxy-2H-1,4-benzoxazin-3(4H)-one + O2 <-> DIBOA + NAD(+) + H2O  (cytosol)

39717. MNXR134799_c
   TRIBOA <-> DIBOA  (cytosol)

39718. MNXR172045_c
   beta-D-glucose + DIBOA <-> DIBOA beta-D-glucoside + H2O  (cytosol)

39719. MNXR191541_c
   H(+) + DIBOA + D-glucose <-> DIBOA beta-D-glucoside + H2O  (cytosol)

39720. MNXR191542_c
   DIBOA + D-glucose <-> DIBOA beta-D-glucoside + H2O  (cytosol)

39721. MNXR191929_c
   UDP + DIBOA beta-D-glucoside <-> UDP-alpha-D-glucose + DIBOA  (cytosol)

39722. MNXR185329_c
   H(+) + UDP + 1-phenyl-3-(3-C-glucosyl-2,4,6-trihydroxyphenyl)propane-1,3-dione <-> UDP-alpha-D-glucose + 2,5,7-trihydroxy-2-phenyl-2,3-dihydro-4H-chromen-4-one  (cytosol)

39723. MNXR185335_c
   UDP + an N-acyl-beta-D-glucosyl-(1<->1')-sphinganine <-> UDP-alpha-D-glucose + CPD3DJ-82  (cytosol)

39724. MNXR185354_c
   UDP + Gibberellin 2-O-beta-D-glucoside + Acceptor <-> UDP-alpha-D-glucose + LSM-6641 + a reduced unknown two electron carrier  (cytosol)

39725. MNXR185641_c
   UDP + an anthocyanidin 3,5-di-O-beta-D-glucoside <-> UDP-alpha-D-glucose + Anthocyanidin-3-O-beta-D-glucosides  (cytosol)

39726. MNXR185925_c
   UDP + 19-O-beta-glucopyranosyl-13-O-(beta-glucopyranosyl(1-2)-beta-glucopyranosyl(1-3))-beta-glucopyranosyl-13-hydroxykaur-16-en-19-oic acid <-> UDP-alpha-D-glucose + rebaudioside B  (cytosol)

39727. MNXR186095_c
   UDP + Anthocyanidin-3-O-sophorosides <-> UDP-alpha-D-glucose + Anthocyanidin-3-O-beta-D-glucosides  (cytosol)

39728. MNXR186239_c
   luteolin + UDP-alpha-D-glucose <-> UDP + orientin  (cytosol)

39729. MNXR186407_c
   UDP + Aryl-beta-D-Glucosides <-> UDP-alpha-D-glucose + a phenol  (cytosol)

39730. MNXR186408_c
   UDP + 19-O-beta-glucopyranosyl-steviol <-> UDP-alpha-D-glucose + (14alpha)-13-hydroxykaur-16-en-18-oic-acid  (cytosol)

39731. MNXR186448_c
   H(+) + UDP + 6C-glucosyl-2-hydroxynaringenin <-> UDP-alpha-D-glucose + 2,5,7-trihydroxy-2-(4-hydroxyphenyl)-2,3-dihydro-4H-chromen-4-one  (cytosol)

39732. MNXR186513_c
   UDP + beta-D-glucosylceramide <-> UDP-alpha-D-glucose + Ceramides  (cytosol)

39733. MNXR186587_c
   UDP + (2-Glc-Rib-ol)n-Rib-ol-P-Gro-P-ManNAc-GlcNAc-PP-undecaprenol <-> UDP-alpha-D-glucose + (Rib-ol-P)n-Rib-ol-P-Gro-P-ManNAc-GlcNAc-PP-undecaprenol  (cytosol)

39734. MNXR186653_c
   UDP + 2R-3R-Flavan-3-O-glucosides <-> UDP-alpha-D-glucose + CPD-10414  (cytosol)

39735. MNXR186800_c
   UDP + 12-DIACYL-3-O-ALPHA-D-GLUCOPYRANOSYL1 <-> UDP-alpha-D-glucose + 1,2-Diacyl-3-O-(alpha-D-glucopyranosyl)-sn-glycerol  (cytosol)

39736. MNXR186963_c
   UDP + Anthocyanidin-3-O-beta-D-glucosides <-> UDP-alpha-D-glucose + a 4-H-anthocyanidin with a 3-hydroxy group  (cytosol)

39737. MNXR187709_c
   UDP <-> UDP-alpha-D-glucose + limonin + H2O  (cytosol)

39738. MNXR187854_c
   UDP + Glcbeta1->3acyl2Gro <-> UDP-alpha-D-glucose + DIACYLGLYCEROL  (cytosol)

39739. MNXR187898_c
   H(+) + UDP + O-glucosyl-ergosterol <-> UDP-alpha-D-glucose + ergosterol  (cytosol)

39740. MNXR187950_c
   2 H(+) + UDP + 1-(3,4-dihydroxyphenyl)-3-(3-C-glucosyl-2,4,6-trihydroxyphenyl)propane-1,3-dione <-> UDP-alpha-D-glucose + 2-(3,4-dihydroxyphenyl)-2,5,7-trihydroxy-2,3-dihydro-4H-chromen-4-one  (cytosol)

39741. MNXR190084_c
   H(+) + UDP-alpha-D-glucose + sulfite <-> UDP-alpha-D-6-sulfoquinovose + H2O  (cytosol)

39742. MNXR162761_c
   1,2-Diacyl-sn-glycerol(20:5(5Z,8Z,11Z,14Z,17Z)/16:1(9Z)) + UDP-alpha-D-6-sulfoquinovose <-> Sulfoquinovosyl diacylglycerol(20:5(5Z,8Z,11Z,14Z,17Z)/16:1(9Z)) + UDP  (cytosol)

39743. MNXR162762_c
   1,2-Diacyl-sn-glycerol(20:5(5Z,8Z,11Z,14Z,17Z)/16:0) + UDP-alpha-D-6-sulfoquinovose <-> Sulfoquinovosyl diacylglycerol(20:5(5Z,8Z,11Z,14Z,17Z)/16:0) + UDP  (cytosol)

39744. MNXR154816_c
   1-(5Z,8Z,11Z,14Z,17Z)-Eicosapentaenoyl-sn-glycerol-3-phosphate + Sulfoquinovosyl diacylglycerol(20:5(5Z,8Z,11Z,14Z,17Z)/16:0) <-> 2-O-acyl-sulfoquinovosyl diacylglycerol(20:5(5Z,8Z,11Z,14Z,17Z)/16:0/2-O-20:5(5Z,8Z,11Z,14Z,17Z)) + sn-glycerol 3-phosphate  (cytosol)

39745. MNXR149707_c
   sn-glycerol 3-phosphate + Acyl-CoA <-> CoA + 2-Acyl-sn-glycerol 3-phosphate  (cytosol)

39746. MNXR147797_c
   ATP + 2-Glyceride <-> ADP + 2-Acyl-sn-glycerol 3-phosphate  (cytosol)

39747. MNXR154406_c
   2-acyl-sn-glycerol 3-phosphate + CoA <-> acetyl-CoA + sn-glycerol 3-phosphate  (cytosol)

39748. MNXR149104_c
   H(+) + acetyl-CoA + 2-oxopentanoate + H2O <-> CoA + 2-Propylmalate  (cytosol)

39749. MNXR149105_c
   acetyl-CoA + 2-oxopentanoate <-> CoA + 2-Propylmalate  (cytosol)

39750. MNXR149394_c
   acetyl-CoA + 16-epivellosimine <-> CoA + vinorine  (cytosol)

39751. MNXR149395_c
   acetyl-CoA + 16-epivellosimine <-> CoA + vinorine  (cytosol)

39752. MNXR149666_c
   acetyl-CoA + Tropine <-> Acetylpseudotropine + CoA  (cytosol)

39753. MNXR149667_c
   acetyl-CoA + pseudotropine <-> H(+) + Acetylpseudotropine + CoA  (cytosol)

39754. MNXR149668_c
   acetyl-CoA + tropine <-> H(+) + Acetylpseudotropine + CoA  (cytosol)

39755. MNXR151573_c
   Acetylpseudotropine <-> tropine  (cytosol)

39756. MNXR148235_c
   H(+) + tropate + tropine <-> atropine + H2O  (cytosol)

39757. MNXR148234_c
   2 H(+) + tropate + Tropine <-> atropine + H2O  (cytosol)

39758. MNXR148237_c
   H(+) + tropate + tropine <-> L-hyoscyamine + H2O  (cytosol)

39759. MNXR111979_c
   L-hyoscyamine <-> littorine  (cytosol)

39760. MNXR150260_c
   H(+) + (R)-3-phenyllactoyl-CoA + Tropine <-> littorine + CoA  (cytosol)

39761. MNXR150261_c
   (R)-3-phenyllactoyl-CoA + tropine <-> littorine + CoA  (cytosol)

39762. MNXR177136_c
   littorine + CoA <-> phenyllactatyl-CoA + tropine  (cytosol)

39763. MNXR166409_c
   CoA + O-acyltropine <-> an acyl-CoA + tropine  (cytosol)

39764. MNXR165727_c
   sn-glycerol 3-phosphate + an acyl-CoA <-> CoA + a 1-acyl-sn-glycero-3-phosphate  (cytosol)

39765. MNXR158369_c
   1-Acylglycerol-Ld-Sm-Pool + ATP <-> ADP + a 1-acyl-sn-glycero-3-phosphate  (cytosol)

39766. MNXR166040_c
   a 1,2-diacyl-sn-glycero-3-phosphate + CoA <-> a 1-acyl-sn-glycero-3-phosphate + an acyl-CoA  (cytosol)

39767. MNXR166834_c
   a 1-acyl-sn-glycero-3-phosphate + H2O <-> a 1-acyl-sn-glycerol + phosphate  (cytosol)

39768. MNXR166799_c
   a fatty acid + glycerol <-> a 1-acyl-sn-glycerol + H2O  (cytosol)

39769. MNXR166914_c
   ATP + a 1-acyl-sn-glycerol <-> ADP + a 1-acyl-sn-glycero-3-phosphate  (cytosol)

39770. MNXR166861_c
   a 1-acyl-2-octadecanoyl-sn-glycero-3-phosphate + CoA <-> octadecanoyl-CoA + a 1-acyl-sn-glycero-3-phosphate  (cytosol)

39771. MNXR154441_c
   Lysophosphatidic acid(plasmodium,C18:0) + octadecanoyl-CoA <-> Phosphatidic acid(plasmodium,C18:0,C18:0) + CoA  (cytosol)

39772. MNXR155122_c
   CDP diacylglycerol(plasmodium,C18:0,C18:0) + diphosphate <-> Phosphatidic acid(plasmodium,C18:0,C18:0) + CTP  (cytosol)

39773. MNXR155573_c
   Diacylglycerol(plasmodium,C18:0,C18:0) + ATP <-> Phosphatidic acid(plasmodium,C18:0,C18:0) + ADP  (cytosol)

39774. MNXR162289_c
   Diacylglycerol(plasmodium,C18:0,C18:0) + phosphate <-> Phosphatidic acid(plasmodium,C18:0,C18:0) + H2O  (cytosol)

39775. MNXR155106_c
   CDP-1,2-diacyl-sn-glycerol(16:1(9Z)/16:0) + diphosphate <-> 1-9-Hexadecenoyl-2-Hexadecanoyl-sn-glycerol-3-phosphate + CTP  (cytosol)

39776. MNXR154453_c
   1-9-Hexadecenoyl-2-Hexadecanoyl-sn-glycerol-3-phosphate + sulfaniumyl group <-> palmitoyl-[acyl-carrier protein] (OLD) + 1-hexadec-9-enoyl-sn-glycerol 3-phosphate  (cytosol)

39777. MNXR154167_c
   1,2-Diacyl-sn-glycerol(16:1(9Z)/16:0) + palmitoyl-[acyl-carrier protein] (OLD) <-> Triacylglycerol (16:1(9Z)/16:0/16:0) + sulfaniumyl group  (cytosol)

39778. MNXR154289_c
   1,2-Diacyl-sn-glycerol(16:1(9Z)/16:0) + hexadecanoyl-CoA <-> Triacylglycerol (16:1(9Z)/16:0/16:0) + CoA  (cytosol)

39779. MNXR161508_c
   1,2-Diacyl-sn-glycerol(16:1(9Z)/16:0) + 1,2-dihexadecanoyl-sn-glycero-3-phosphoethanolamine <-> Triacylglycerol (16:1(9Z)/16:0/16:0) + 1-hexadecanoyl-sn-glycero-3-phosphoethanolamine  (cytosol)

39780. MNXR161509_c
   1,2-Diacyl-sn-glycerol(16:1(9Z)/16:0) + Phosphatidylethanolamine(16:1(9Z)/16:0) <-> Triacylglycerol (16:1(9Z)/16:0/16:0) + a 1-acyl-sn-glycero-3-phosphoethanolamine (n-C16:1)  (cytosol)

39781. MNXR161510_c
   1,2-Diacyl-sn-glycerol(16:1(9Z)/16:0) + Phosphatidylethanolamine(18:0/16:0) <-> Triacylglycerol (16:1(9Z)/16:0/16:0) + 1-octadecanoyl-sn-glycero-3-phosphoethanolamine  (cytosol)

39782. MNXR161511_c
   1,2-Diacyl-sn-glycerol(16:1(9Z)/16:0) + Phosphatidylethanolamine(18:1(9Z)/16:0) <-> Triacylglycerol (16:1(9Z)/16:0/16:0) + 1-Oleoylglycerophosphoethanolamine (Delta 9)  (cytosol)

39783. MNXR161515_c
   1,2-Diacyl-sn-glycerol(16:1(9Z)/16:0) + Phosphatidylethanolamine(14:0/16:0) <-> Triacylglycerol (16:1(9Z)/16:0/16:0) + 1-tetradecanoyl-sn-glycero-3-phosphoethanolamine  (cytosol)

39784. MNXR162847_c
   hexadecanoate + 1,2-Diacyl-sn-glycerol(16:1(9Z)/16:0) <-> Triacylglycerol (16:1(9Z)/16:0/16:0) + H2O  (cytosol)

39785. MNXR159395_c
   Phosphatidylethanolamine(14:0/22:6(4Z,7Z,10Z,13Z,16Z,19Z)) + CoA <-> (4Z,7Z,10Z,13Z,16Z,19Z)-docosahexaenoyl-CoA + 1-tetradecanoyl-sn-glycero-3-phosphoethanolamine  (cytosol)

39786. MNXR154296_c
   1,2-Diacyl-sn-glycerol(14:0/20:5(5Z,8Z,11Z,14Z,17Z)) + (4Z,7Z,10Z,13Z,16Z,19Z)-docosahexaenoyl-CoA <-> Triacylglycerol (14:0/20:5(5Z,8Z,11Z,14Z,17Z)/22:6(4Z,7Z,10Z,13Z,16Z,19Z)) + CoA  (cytosol)

39787. MNXR161620_c
   1,2-Diacyl-sn-glycerol(14:0/20:5(5Z,8Z,11Z,14Z,17Z)) + Phosphatidylethanolamine(16:0/22:6(4Z,7Z,10Z,13Z,16Z,19Z)) <-> Triacylglycerol (14:0/20:5(5Z,8Z,11Z,14Z,17Z)/22:6(4Z,7Z,10Z,13Z,16Z,19Z)) + 1-hexadecanoyl-sn-glycero-3-phosphoethanolamine  (cytosol)

39788. MNXR161621_c
   1,2-Diacyl-sn-glycerol(14:0/20:5(5Z,8Z,11Z,14Z,17Z)) + Phosphatidylethanolamine(16:1(9Z)/22:6(4Z,7Z,10Z,13Z,16Z,19Z)) <-> Triacylglycerol (14:0/20:5(5Z,8Z,11Z,14Z,17Z)/22:6(4Z,7Z,10Z,13Z,16Z,19Z)) + a 1-acyl-sn-glycero-3-phosphoethanolamine (n-C16:1)  (cytosol)

39789. MNXR161622_c
   1,2-Diacyl-sn-glycerol(14:0/20:5(5Z,8Z,11Z,14Z,17Z)) + Phosphatidylethanolamine(18:0/22:6(4Z,7Z,10Z,13Z,16Z,19Z)) <-> Triacylglycerol (14:0/20:5(5Z,8Z,11Z,14Z,17Z)/22:6(4Z,7Z,10Z,13Z,16Z,19Z)) + 1-octadecanoyl-sn-glycero-3-phosphoethanolamine  (cytosol)

39790. MNXR161623_c
   1,2-Diacyl-sn-glycerol(14:0/20:5(5Z,8Z,11Z,14Z,17Z)) + Phosphatidylethanolamine(18:1(9Z)/22:6(4Z,7Z,10Z,13Z,16Z,19Z)) <-> Triacylglycerol (14:0/20:5(5Z,8Z,11Z,14Z,17Z)/22:6(4Z,7Z,10Z,13Z,16Z,19Z)) + 1-Oleoylglycerophosphoethanolamine (Delta 9)  (cytosol)

39791. MNXR161627_c
   1,2-Diacyl-sn-glycerol(14:0/20:5(5Z,8Z,11Z,14Z,17Z)) + Phosphatidylethanolamine(14:0/22:6(4Z,7Z,10Z,13Z,16Z,19Z)) <-> Triacylglycerol (14:0/20:5(5Z,8Z,11Z,14Z,17Z)/22:6(4Z,7Z,10Z,13Z,16Z,19Z)) + 1-tetradecanoyl-sn-glycero-3-phosphoethanolamine  (cytosol)

39792. MNXR162854_c
   1,2-Diacyl-sn-glycerol(14:0/20:5(5Z,8Z,11Z,14Z,17Z)) + (4Z,7Z,10Z,13Z,16Z,19Z)-docosahexaenoate <-> Triacylglycerol (14:0/20:5(5Z,8Z,11Z,14Z,17Z)/22:6(4Z,7Z,10Z,13Z,16Z,19Z)) + H2O  (cytosol)

39793. MNXR159396_c
   Phosphatidylethanolamine(14:0/20:5(5Z,8Z,11Z,14Z,17Z)) + CoA <-> (5Z,8Z,11Z,14Z,17Z)-eicosapentaenoyl-CoA + 1-tetradecanoyl-sn-glycero-3-phosphoethanolamine  (cytosol)

39794. MNXR154297_c
   1,2-Diacyl-sn-glycerol(14:0/20:5(5Z,8Z,11Z,14Z,17Z)) + (5Z,8Z,11Z,14Z,17Z)-eicosapentaenoyl-CoA <-> Triacylglycerol (14:0/20:5(5Z,8Z,11Z,14Z,17Z)/20:5(5Z,8Z,11Z,14Z,17Z)) + CoA  (cytosol)

39795. MNXR161636_c
   1,2-Diacyl-sn-glycerol(14:0/20:5(5Z,8Z,11Z,14Z,17Z)) + Phosphatidylethanolamine(16:0/20:5(5Z,8Z,11Z,14Z,17Z)) <-> Triacylglycerol (14:0/20:5(5Z,8Z,11Z,14Z,17Z)/20:5(5Z,8Z,11Z,14Z,17Z)) + 1-hexadecanoyl-sn-glycero-3-phosphoethanolamine  (cytosol)

39796. MNXR161637_c
   1,2-Diacyl-sn-glycerol(14:0/20:5(5Z,8Z,11Z,14Z,17Z)) + Phosphatidylethanolamine(16:1(9Z)/20:5(5Z,8Z,11Z,14Z,17Z)) <-> Triacylglycerol (14:0/20:5(5Z,8Z,11Z,14Z,17Z)/20:5(5Z,8Z,11Z,14Z,17Z)) + a 1-acyl-sn-glycero-3-phosphoethanolamine (n-C16:1)  (cytosol)

39797. MNXR161638_c
   1,2-Diacyl-sn-glycerol(14:0/20:5(5Z,8Z,11Z,14Z,17Z)) + Phosphatidylethanolamine(18:0/20:5(5Z,8Z,11Z,14Z,17Z)) <-> Triacylglycerol (14:0/20:5(5Z,8Z,11Z,14Z,17Z)/20:5(5Z,8Z,11Z,14Z,17Z)) + 1-octadecanoyl-sn-glycero-3-phosphoethanolamine  (cytosol)

39798. MNXR161639_c
   1,2-Diacyl-sn-glycerol(14:0/20:5(5Z,8Z,11Z,14Z,17Z)) + Phosphatidylethanolamine(18:1(9Z)/20:5(5Z,8Z,11Z,14Z,17Z)) <-> Triacylglycerol (14:0/20:5(5Z,8Z,11Z,14Z,17Z)/20:5(5Z,8Z,11Z,14Z,17Z)) + 1-Oleoylglycerophosphoethanolamine (Delta 9)  (cytosol)

39799. MNXR161643_c
   1,2-Diacyl-sn-glycerol(14:0/20:5(5Z,8Z,11Z,14Z,17Z)) + Phosphatidylethanolamine(14:0/20:5(5Z,8Z,11Z,14Z,17Z)) <-> Triacylglycerol (14:0/20:5(5Z,8Z,11Z,14Z,17Z)/20:5(5Z,8Z,11Z,14Z,17Z)) + 1-tetradecanoyl-sn-glycero-3-phosphoethanolamine  (cytosol)

39800. MNXR162855_c
   1,2-Diacyl-sn-glycerol(14:0/20:5(5Z,8Z,11Z,14Z,17Z)) + (5Z,8Z,11Z,14Z,17Z)-eicosapentaenoate <-> Triacylglycerol (14:0/20:5(5Z,8Z,11Z,14Z,17Z)/20:5(5Z,8Z,11Z,14Z,17Z)) + H2O  (cytosol)

39801. MNXR159397_c
   Phosphatidylethanolamine(14:0/18:3(6Z,9Z,12Z)) + CoA <-> (6Z,9Z,12Z)-octadecatrienoyl-CoA + 1-tetradecanoyl-sn-glycero-3-phosphoethanolamine  (cytosol)

39802. MNXR154273_c
   1,2-Diacyl-sn-glycerol(16:1(9Z)/20:5(5Z,8Z,11Z,14Z,17Z)) + (6Z,9Z,12Z)-octadecatrienoyl-CoA <-> Triacylglycerol (16:1(9Z)/20:5(5Z,8Z,11Z,14Z,17Z)/18:3(6Z,9Z,12Z)) + CoA  (cytosol)

39803. MNXR161284_c
   1,2-Diacyl-sn-glycerol(16:1(9Z)/20:5(5Z,8Z,11Z,14Z,17Z)) + Phosphatidylethanolamine(16:0/18:3(6Z,9Z,12Z)) <-> Triacylglycerol (16:1(9Z)/20:5(5Z,8Z,11Z,14Z,17Z)/18:3(6Z,9Z,12Z)) + 1-hexadecanoyl-sn-glycero-3-phosphoethanolamine  (cytosol)

39804. MNXR161285_c
   1,2-Diacyl-sn-glycerol(16:1(9Z)/20:5(5Z,8Z,11Z,14Z,17Z)) + Phosphatidylethanolamine(16:1(9Z)/18:3(6Z,9Z,12Z)) <-> Triacylglycerol (16:1(9Z)/20:5(5Z,8Z,11Z,14Z,17Z)/18:3(6Z,9Z,12Z)) + a 1-acyl-sn-glycero-3-phosphoethanolamine (n-C16:1)  (cytosol)

39805. MNXR161286_c
   1,2-Diacyl-sn-glycerol(16:1(9Z)/20:5(5Z,8Z,11Z,14Z,17Z)) + Phosphatidylethanolamine(18:0/18:3(6Z,9Z,12Z)) <-> Triacylglycerol (16:1(9Z)/20:5(5Z,8Z,11Z,14Z,17Z)/18:3(6Z,9Z,12Z)) + 1-octadecanoyl-sn-glycero-3-phosphoethanolamine  (cytosol)

39806. MNXR161288_c
   1,2-Diacyl-sn-glycerol(16:1(9Z)/20:5(5Z,8Z,11Z,14Z,17Z)) + Phosphatidylethanolamine(18:1(9Z)/18:3(6Z,9Z,12Z)) <-> Triacylglycerol (16:1(9Z)/20:5(5Z,8Z,11Z,14Z,17Z)/18:3(6Z,9Z,12Z)) + 1-Oleoylglycerophosphoethanolamine (Delta 9)  (cytosol)

39807. MNXR161291_c
   1,2-Diacyl-sn-glycerol(16:1(9Z)/20:5(5Z,8Z,11Z,14Z,17Z)) + Phosphatidylethanolamine(14:0/18:3(6Z,9Z,12Z)) <-> Triacylglycerol (16:1(9Z)/20:5(5Z,8Z,11Z,14Z,17Z)/18:3(6Z,9Z,12Z)) + 1-tetradecanoyl-sn-glycero-3-phosphoethanolamine  (cytosol)

39808. MNXR162828_c
   1,2-Diacyl-sn-glycerol(16:1(9Z)/20:5(5Z,8Z,11Z,14Z,17Z)) + (6Z,9Z,12Z)-octadecatrienoate <-> Triacylglycerol (16:1(9Z)/20:5(5Z,8Z,11Z,14Z,17Z)/18:3(6Z,9Z,12Z)) + H2O  (cytosol)

39809. MNXR159398_c
   Phosphatidylethanolamine(14:0/16:1(9Z)) + CoA <-> (9Z)-hexadecenoyl-CoA + 1-tetradecanoyl-sn-glycero-3-phosphoethanolamine  (cytosol)

39810. MNXR154293_c
   1,2-Diacyl-sn-glycerol(18:2(9Z,12Z)/16:0) + (9Z)-hexadecenoyl-CoA <-> Triacylglycerol (18:2(9Z,12Z)/16:0/16:1(9Z)) + CoA  (cytosol)

39811. MNXR161572_c
   1,2-Diacyl-sn-glycerol(18:2(9Z,12Z)/16:0) + Phosphatidylethanolamine(16:0/16:1(9Z)) <-> Triacylglycerol (18:2(9Z,12Z)/16:0/16:1(9Z)) + 1-hexadecanoyl-sn-glycero-3-phosphoethanolamine  (cytosol)

39812. MNXR161573_c
   1,2-Diacyl-sn-glycerol(18:2(9Z,12Z)/16:0) + Phosphatidylethanolamine (dihexadec-9enoyl, n-C16:1) <-> Triacylglycerol (18:2(9Z,12Z)/16:0/16:1(9Z)) + a 1-acyl-sn-glycero-3-phosphoethanolamine (n-C16:1)  (cytosol)

39813. MNXR161574_c
   1,2-Diacyl-sn-glycerol(18:2(9Z,12Z)/16:0) + Phosphatidylethanolamine(18:0/16:1(9Z)) <-> Triacylglycerol (18:2(9Z,12Z)/16:0/16:1(9Z)) + 1-octadecanoyl-sn-glycero-3-phosphoethanolamine  (cytosol)

39814. MNXR161575_c
   1,2-Diacyl-sn-glycerol(18:2(9Z,12Z)/16:0) + Phosphatidylethanolamine(18:1(9Z)/16:1(9Z)) <-> Triacylglycerol (18:2(9Z,12Z)/16:0/16:1(9Z)) + 1-Oleoylglycerophosphoethanolamine (Delta 9)  (cytosol)

39815. MNXR161579_c
   1,2-Diacyl-sn-glycerol(18:2(9Z,12Z)/16:0) + Phosphatidylethanolamine(14:0/16:1(9Z)) <-> Triacylglycerol (18:2(9Z,12Z)/16:0/16:1(9Z)) + 1-tetradecanoyl-sn-glycero-3-phosphoethanolamine  (cytosol)